iJM658 (AndrasHartmann/OptPipe): D-Glutamine and D-glutamate metabolism
Organism: an organism or community that the file does not name
4 reactions.
The model file names no subsystems; reactions are grouped by the subsystem or pathway that their identifiers have in BiGG, VMH, KEGG or MetaCyc, so a group may be only a fragment of its pathway.

- H2O + D-Glutamine -> Ammonia + D-Glutamate in the cytoplasm. glutaminase (glsA), no gene assigned.
- L-Glutamate <-> D-Glutamate in the cytoplasm. glutamate racemase, no gene assigned.
- ATP + D-Glutamate + UDP-N-acetylmuramoyl-L-alanine -> ADP + H+ + Orthophosphate + UDP-N-acetylmuramoyl-L-alanyl-D-glutamate in the cytoplasm. UDP-N-acetylmuramoyl-L-alanyl-D-glutamate synthetase (murD), no gene assigned.
- ATP + L-Alanine + UDP-N-acetylmuramate -> ADP + H+ + Orthophosphate + UDP-N-acetylmuramoyl-L-alanine in the cytoplasm. UDP-N-acetylmuramate-alanine ligase (murC), no gene assigned.